Human_S_4_DEF (opencobra/cobratoolbox): Fatty Acid Metabolism
Organism: Homo sapiens
42 reactions.

- 3-Oxodecanoyl-CoA + CoA -> Acetyl-CoA + Octanoyl-CoA (n-C8:0CoA) in the peroxisome. Acetyl CoA C acetyltransferase  octanoyl CoA   peroxisomal (EC 2.3.1.16, 2.3.1.9), no gene assigned.
- Acetyl-CoA + L-Carnitine <-> O Acetylcarnitine + CoA in the peroxisome. Carnitine O acetyltransferase  reverse direction  peroxisomal (EC 2.3.1.7), no gene assigned.
- 3-Oxododecanoyl-CoA + CoA -> Acetyl-CoA + Decanoyl-CoA (n-C10:0CoA) in the peroxisome. Acetyl CoA C acyltransferase  decanoyl CoA   peroxisomal (EC 2.3.1.9), no gene assigned.
- 3-Oxotetradecanoyl-CoA + CoA -> Acetyl-CoA + Dodecanoyl-CoA (n-C12:0CoA) in the peroxisome. Acetyl CoA C acetyltransferase  dodecanoyl   peroxisomal (EC 2.3.1.16, 2.3.1.9), no gene assigned.
- 3-Oxohexadecanoyl-CoA + CoA -> Acetyl-CoA + Tetradecanoyl-CoA (n-C14:0CoA) in the peroxisome. Acetyl CoA acyltransferase  tetradecanoyl CoA   peroxisomal (EC 2.3.1.155, 2.3.1.16, 2.3.1.9), no gene assigned.
- 3-Oxooctadecanoyl-CoA + CoA -> Acetyl-CoA + Palmitoyl-CoA (n-C16:0CoA) in the peroxisome. Acetyl CoA acyltransferase  hexadecanoyl CoA   peroxisomal, no gene assigned.
- O2 + Palmitoyl-CoA (n-C16:0CoA) -> Hydrogen peroxide + Trans-Hexadec-2-enoyl-CoA in the peroxisome. Acyl CoA oxidase  hexadecanoyl CoA   peroxisomal, no gene assigned.
- H2O + Palmitoyl-CoA (n-C16:0CoA) -> CoA + H+ + Hexadecanoate (n-C16:0) in the peroxisome. Peroxisomal acyl CoA thioesterase (EC 3.1.2.2, 3.1.2.22), no gene assigned.
- 3 Oxohexacosyl CoA + CoA -> Acetyl-CoA + Tetracosanoyl CoA n C240CoA in the peroxisome. Acetyl CoA acyltransferase  tetracosanoyl CoA   peroxisomal, no gene assigned.
- H2O + NAD+ + Pristanal c -> 2 H+ + NADH + Pristanic acid in the cytosol. Aldehyde dehydrogenase (pristanal, NAD), no gene assigned.
- CoA + 4,8 dimethylnonanoyl carnitine -> L-Carnitine + 4,8 dimethylnonanoyl-CoA in the mitochondrion. DMNONCRNCPT2, no gene assigned.
- O Acetylcarnitine + CoA <-> Acetyl-CoA + L-Carnitine in the mitochondrion. Carnitine O aceyltransferase  mitochondrial (EC 2.3.1.7), no gene assigned.
- Acetyl-CoA + ATP + Bicarbonate -> ADP + H+ + Malonyl CoA + Phosphate in the mitochondrion. ACCOACm, no gene assigned.
- H+ + Malonyl CoA -> Acetyl-CoA + CO2 in the mitochondrion. Malonyl-CoA Decarboxylase, mitochondrial (EC 4.1.1.9), no gene assigned.
- ACP(m) + Malonyl CoA <-> CoA + Malonyl-[acyl-carrier protein] in the mitochondrion. Malonyl CoA ACP transacylase  mitochondrial (EC 2.3.1.-, 2.3.1.0, 2.3.1.39), no gene assigned.
- L-Carnitine + 4,8 dimethylnonanoyl-CoA <-> CoA + 4,8 dimethylnonanoyl carnitine in the peroxisome. Carnitine dimethyl nonanoyl transferase, revsible, peroxisomal, no gene assigned.
- Acetyl-CoA + L-Carnitine <-> O Acetylcarnitine + CoA in the endoplasmic reticulum. Carnitine O-acetyltransferase, endolasmic reticulum (EC 2.3.1.7), no gene assigned.
- Trans-Dodec-2-enoyl-CoA <-> 3-dodecenoyl CoA in the mitochondrion. Dodecenoyl-Coenzyme A delta isomerase, no gene assigned.
- Dodecanoyl-ACP (n-C12:0ACP) + H2O <-> ACP(c) + Dodecanoate (n-C12:0) + H+ in the cytosol. FA120ACPH, no gene assigned.
- ACP(c) + Acetyl-CoA <-> Acetyl-ACP + CoA in the cytosol. Acetyl-CoA ACP transacylase (EC 2.3.1.-, 2.3.1.179, 2.3.1.180), no gene assigned.
- H2O + Myristoyl-ACP (n-C14:0ACP) <-> ACP(c) + H+ + Tetradecanoate (n-C14:0) in the cytosol. FA140ACPH, no gene assigned.
- H2O + Cis-tetradec-7-enoyl-[acyl-carrier protein] (n-C14:1) <-> ACP(c) + H+ + Tetradecenoate (n-C14:1) in the cytosol. FA141ACPH, no gene assigned.
- H2O + Palmitoyl-ACP (n-C16:0ACP) <-> ACP(c) + H+ + Hexadecanoate (n-C16:0) in the cytosol. FA160ACPH, no gene assigned.
- H2O + Cis-hexadec-9-enoyl-[acyl-carrier protein] (n-C16:1) <-> ACP(c) + H+ + Hexadecenoate (n-C16:1) in the cytosol. FA161ACPH, no gene assigned.
- H2O + Octadecanoyl-ACP (n-C18:0ACP) <-> ACP(c) + H+ + Octadecanoate (n-C18:0) in the cytosol. Fatty acyl ACP hydrolase (EC 3.1.2.14), no gene assigned.
- H2O + Cis-octadec-11-enoyl-[acyl-carrier protein] (n-C18:1) <-> ACP(c) + H+ + Octadecenoate (n-C18:1) in the cytosol. Fatty acyl ACP hydrolase (EC 3.1.2.14), no gene assigned.
- H2O + Linoleic acid ACP (all cis) <-> ACP(c) + H+ + Linoleic acid (all cis C18:2) n-6 in the cytosol. Fatty-acyl-ACP hydrolase, no gene assigned.
- H2O + Linoelaidic acid ACP (all trans) <-> ACP(c) + H+ + Linoelaidic acid (all trans C18:2) in the cytosol. Fatty-acyl-ACP hydrolase, no gene assigned.
- H2O + Octadecynoyl ACP n C182ACP <-> ACP(c) + H+ + Octadecadienoate n C182 in the cytosol. Fatty acyl ACP hydrolase, no gene assigned.
- ACP(c) + Malonyl CoA <-> CoA + Malonyl-[acyl-carrier protein] in the cytosol. Malonyl-CoA-ACP transacylase (EC 2.3.1.-, 2.3.1.0, 2.3.1.39), no gene assigned.
- formcoa(c) + H2O -> CoA + Formate + 5 H+ in the cytosol. Formyl coa hydrolase (EC 3.1.2.10), no gene assigned.
- Formate + NAD+ -> CO2 + NADH in the cytosol. Formate dehydrogenase (EC 1.2.1.2), no gene assigned.
- 4 H+ + 2-Hydroxyphytanoyl-CoA -> formcoa(x) + Pristanal c in the peroxisome. 2-hydroxyphytanoyl-CoA lyase (EC 4.1.2), no gene assigned.
- Chsterol c + Phosphatidylcholine (homo sapiens) -> Lysophosphatidylcholine (homo sapiens) + Cholesterol ester (from FULLR2) in the extracellular space. Lecithin-cholesterol acyltransferase, no gene assigned.
- Diacylglycerol (homo sapiens) + H2O -> Rtotal c + H+ + Monoacylglycerol 2 (homo sapiens) in the extracellular space. Lipase, extracellular, no gene assigned.
- H2O + Monoacylglycerol 2 (homo sapiens) -> R total 2 position + Glycerol + H+ in the extracellular space. Lipase, extracellular, no gene assigned.
- H+ + Malonyl CoA -> Acetyl-CoA + CO2 in the peroxisome. Malonyl-CoA Decarboxylase peroxisomal (EC 4.1.1.9), no gene assigned.
- H2O + Pristanoyl-CoA; 2,6,10,14-tetramethylpentadecanoyl-CoA -> CoA + H+ + Pristanic acid in the peroxisome. Peroxisomal acyl-CoA thioesterase, no gene assigned.
- H2O + Phytanoyl-CoA(4-) -> CoA + H+ + Phytanic acid in the peroxisome. Peroxisomal acyl-CoA thioesterase, no gene assigned.
- Adrenyl coenzyme A + H2O -> Adrenic acid + CoA + H+ in the peroxisome. Peroxisomal acyl-CoA thioesterase (EC 3.1.2.-), no gene assigned.
- Acetyl-CoA + ATP + Bicarbonate -> ADP + H+ + Malonyl CoA + Phosphate in the cytosol. Acetyl-CoA carboxylase (EC 6.4.1.2), no gene assigned.
- H+ + Malonyl CoA -> Acetyl-CoA + CO2 in the cytosol. Malonyl-CoA Decarboxylase cytoplasmic (EC 4.1.1.9), no gene assigned.